MetaCyc:adenosine ribonucleotides de novo biosynthesis in Arabidopsis thaliana
Subsystem of Model Exported from COBRA Toolbox (emilpaulitz/PCM), a genome-scale metabolic model of Arabidopsis thaliana. It holds 3 reactions and 3 genes.

1. IMP_L-Aspartate ligase, EC 6.3.4.4
   Guanosine triphosphate + Aspartate + Inosine 5-Monophosphate → Orthophosphate + Guanosine diphosphate + 2 H+, proton + adenylo-succinate  (chloroplast)
   Genes: lcl_NC_052351.1_prot_XP_038882112.1_2639

2. N6-(1,2-dicarboxyethyl)AMP AMP-lyase (fumarate-forming), EC 4.3.2.2
   adenylo-succinate → Adenosine 5-monophosphate + Fumarate  (chloroplast)

3. ATP:AMP phosphotransferase, EC 2.7.4.3
   Adenosine 5-triphosphate + Adenosine 5-monophosphate ⇌ 2 Adenosine 5-diphosphate  (chloroplast)
   Genes: LOC120074646 or LOC120075431

Genes: LOC120074646, LOC120075431, lcl_NC_052351.1_prot_XP_038882112.1_2639